One subsystem of BTH_iAH991_w_gprs_copy (wbryant/incognito), a genome-scale metabolic model of Bacteroides thetaiotaomicron VPI-5482: 4 reactions and 5 genes.
The model file names no subsystems; reactions are grouped by the subsystem or pathway that their identifiers have in BiGG, VMH, KEGG or MetaCyc, so a group may be only a fragment of its pathway.

- CoA + ATP(4-) + Hexadecanoate (n-C16:0) <-> Palmitoyl-CoA (n-C16:0CoA) + AMP + Diphosphate in the cytoplasm. fatty-acid--CoA ligase (hexadecanoate) (EC 6.2.1.3), encoded by BT_0684 or BT_1226 or BT_2154 or BT_2782 or BT_3550.
- CoA + ATP(4-) + Hexadecenoate (n-C16:1) <-> AMP + Diphosphate + Hexadecenoyl-CoA (n-C16:1CoA) in the cytoplasm. fatty-acid--CoA ligase (hexadecenoate), encoded by BT_0684 or BT_1226 or BT_2154 or BT_2782 or BT_3550.
- CoA + ATP(4-) + octadecanoate (n-C18:0) <-> Stearoyl-CoA (n-C18:0CoA) + AMP + Diphosphate in the cytoplasm. fatty-acid--CoA ligase (octadecanoate) (EC 6.2.1.3), encoded by BT_0684 or BT_1226 or BT_2154 or BT_2782 or BT_3550.
- CoA + ATP(4-) + octadecenoate (n-C18:1) <-> AMP + Diphosphate + Octadecenoyl-CoA (n-C18:1CoA) in the cytoplasm. fatty-acid--CoA ligase (octadecenoate), encoded by BT_0684 or BT_1226 or BT_2154 or BT_2782 or BT_3550.

Subsystem: Fatty acid activation